One subsystem of KBase model GCF_000022065.1, a genome-scale metabolic model of Ruminiclostridium cellulolyticum H10: 9 reactions and 12 genes.
The model file names no subsystems; reactions are grouped by the subsystem or pathway that their identifiers have in BiGG, VMH, KEGG or MetaCyc, so a group may be only a fragment of its pathway.

reaction | equation | compartment | EC | gene rule | PMID
UDPglucose 4-epimerase | UDP-glucose <-> UDP-galactose | cytosol | 5.1.3.2 | CCEL_RS16235 and CCEL_RS04880 and CCEL_RS09170 and CCEL_RS01825 | -
UTP:alpha-D-galactose-1-phosphate uridylyltransferase | UTP + D-Galactose 1-phosphate <-> PPi + UDP-galactose | cytosol | 2.7.7.10 | CCEL_RS11475 | -
Galactitol-1-phosphate:NAD oxidoreductase | NAD + Galactitol 1-phosphate <-> NADH + H+ + D-Tagatose 6-phosphate | cytosol | 1.1.1.-, 1.1.1.251 | CCEL_RS05170 and CCEL_RS05060 | -
ATP:D-tagatose-6-phosphate 1-phosphotransferase | ATP + D-Tagatose 6-phosphate <-> ADP + H+ + D-Tagatose 1,6-biphosphate | cytosol | 2.7.1.11, 2.7.1.144, 2.7.1.56 | CCEL_RS11240 and CCEL_RS13205 | -
a-galactosidase (stachyose) | H2O + Stachyose -> Galactose + Melitose | cytosol | 3.2.1.22 | CCEL_RS05035 and CCEL_RS17200 | -
melibiose galactohydrolase | H2O + Melibiose <-> D-Glucose + Galactose | cytosol | 3.2.1.22 | CCEL_RS05035 and CCEL_RS17200 | -
ATP:D-galactose 1-phosphotransferase | ATP + Galactose <-> ADP + H+ + D-Galactose 1-phosphate | cytosol | 2.7.1.6 | CCEL_RS16240 | -
Raffinose galactohydrolase | H2O + Melitose -> Sucrose + Galactose | cytosol | 3.2.1.22 | CCEL_RS05035 and CCEL_RS17200 | -
rxn03838 | H2O + Manninotriose -> Galactose + Melibiose | cytosol | 3.2.1.22 | CCEL_RS05035 and CCEL_RS17200 | -

Subsystem: Galactose metabolism